One subsystem of AGORA2 Staphylococcus aureus subsp aureus CIG1213, a genome-scale metabolic model of Staphylococcus aureus subsp aureus CIG1213, version 2.01: 11 reactions and 10 genes.

- apoprotein + CoA => acyl carrier protein + H+ + adenosine 3,5-bismonophosphate(4-) in the cytosol. acyl-carrier protein synthase (EC 2.7.8.7), encoded by DH37_RS17270.
- 3-methyl-2-oxobutanoate + H2O + 5,10-Methylenetetrahydrofolate => 2-Dehydropantoate + 5,6,7,8-Tetrahydrofolate in the cytosol. 3-methyl-2-oxobutanoate hydroxymethyltransferase (EC 2.1.2.11), encoded by 931446.3.425.peg.
- 2-Dehydropantoate + H+ + NADPH => NADP+ + (R)-Pantoate in the cytosol. 2-dehydropantoate 2-reductase (EC 1.1.1.169), encoded by 931446.3.273.peg or 931446.3.426.peg.
- beta-alanine + ATP + (R)-Pantoate => AMP + H+ + (R)-Pantothenate + Diphosphate in the cytosol. pantothenate synthase (EC 6.3.2.1), encoded by 931446.3.424.peg.
- ATP + (R)-Pantothenate => D-4-Phosphopantothenate + ADP + H+ in the cytosol. Pantothenate Kinase (EC 2.7.1.33), encoded by 931446.3.2625_8.peg.
- D-4-Phosphopantothenate + ATP + L-cysteine => N-((R)-4-Phosphopantothenoyl)-L-cysteine + AMP + H+ + Diphosphate in the cytosol. Phosphopantothenate-Cysteine Ligase (EC 6.3.2.-, 6.3.2.5), encoded by DH37_RS12865.
- N-((R)-4-Phosphopantothenoyl)-L-cysteine + H+ => CO2 + Pantetheine 4-phosphate in the cytosol. Phosphopantothenoylcysteine Decarboxylase (EC 4.1.1.36), encoded by 931446.3.1707.peg.
- ATP + H+ + Pantetheine 4-phosphate => Dephospho-CoA + Diphosphate in the cytosol. Phosphopantetheine Adenylyltransferase (Ec 2.7.7.3), encoded by 931446.3.1617_15.peg.
- ATP + Dephospho-CoA => ADP + CoA + H+ in the cytosol. Dephospho Coenzyme A Kinase (EC 2.7.1.24), encoded by 931446.3.2187_12.peg.
- ATP + pantetheine <=> ADP + H+ + Pantetheine 4-phosphate in the cytosol. ATP:Pantothenate 4-Phosphotransferase (EC 2.7.1.33), encoded by 931446.3.2625_8.peg.
- D-4-Phosphopantothenate + CTP + L-cysteine => N-((R)-4-Phosphopantothenoyl)-L-cysteine + CMP + H+ + Diphosphate in the cytosol. (R)-4-Phosphopantothenate:L-Cysteine Ligase Ec:6.3.2.5, encoded by 931446.3.1707.peg.

Subsystem: CoA synthesis